Declorination in an organism or community that the file does not name
Subsystem of M_barkeri_iMG746 (ankueken/SCC), a genome-scale metabolic model of an organism or community that the file does not name. It holds 24 reactions and 8 genes.

- 5-Hydroxybenzimidazolylcob(I)amide reduced coblat [cytosol] + 1,2-Dichloroethane [cytosol] + Enzyme_GPR_55 → Enzyme_GPR_55_complex. 1,2-Dichloroethane cobalamin declorination 1_k1, encoded by Empty_grRule_129.
- Enzyme_GPR_55_complex → 5-Hydroxybenzimidazolylcob(I)amide reduced coblat [cytosol] + 1,2-Dichloroethane [cytosol] + Enzyme_GPR_55. 1,2-Dichloroethane cobalamin declorination 1_k1, encoded by Empty_grRule_129.
- coenzyme-F430 [cytosol] + ferredoxin-reduced-24Fe-4S [cytosol] + 1,2-Dichloroethane [cytosol] + Enzyme_GPR_59 → Enzyme_GPR_59_complex. 1,2-Dichloroethane F430 declorination 1_k1, encoded by Empty_grRule_132.
- Enzyme_GPR_59_complex → coenzyme-F430 [cytosol] + ferredoxin-reduced-24Fe-4S [cytosol] + 1,2-Dichloroethane [cytosol] + Enzyme_GPR_59. 1,2-Dichloroethane F430 declorination 1_k1, encoded by Empty_grRule_132.
- coenzyme-F430 [cytosol] + ferredoxin-reduced-24Fe-4S [cytosol] + Chloroethane [cytosol] + Enzyme_GPR_60 → Enzyme_GPR_60_complex. Chloroethane F430 declorination 1_k1, encoded by Empty_grRule_133.
- Enzyme_GPR_60_complex → coenzyme-F430 [cytosol] + ferredoxin-reduced-24Fe-4S [cytosol] + Chloroethane [cytosol] + Enzyme_GPR_60. Chloroethane F430 declorination 1_k1, encoded by Empty_grRule_133.
- Enzyme_GPR_60_complex → Chloride [cytosol] + ferredoxin-oxidized-24Fe-4S [cytosol] + Ethane F430 complex [cytosol] + Enzyme_GPR_60. Chloroethane F430 declorination 1_k2, encoded by Empty_grRule_133.
- H [cytosol] + Ethane F430 complex [cytosol] + Enzyme_GPR_63 → Enzyme_GPR_63_complex. Chloroethane F430 declorination 2_k1, encoded by Empty_grRule_136.
- Enzyme_GPR_63_complex → H [cytosol] + Ethane F430 complex [cytosol] + Enzyme_GPR_63. Chloroethane F430 declorination 2_k1, encoded by Empty_grRule_136.
- Enzyme_GPR_63_complex → Oxidized F430 (Ni+2) [cytosol] + Ethane [cytosol] + Enzyme_GPR_63. Chloroethane F430 declorination 2_k2, encoded by Empty_grRule_136.
- Enzyme_GPR_59_complex → Chloride [cytosol] + ferredoxin-oxidized-24Fe-4S [cytosol] + Chloroethane F430 complex [cytosol] + Enzyme_GPR_59. 1,2-Dichloroethane F430 declorination 1_k2, encoded by Empty_grRule_132.
- Chloroethane F430 complex [cytosol] + Enzyme_GPR_61 → Enzyme_GPR_61_complex. 1,2-Dichloroethane F430 declorination 2a_k1, encoded by Empty_grRule_134.
- Enzyme_GPR_61_complex → Chloroethane F430 complex [cytosol] + Enzyme_GPR_61. 1,2-Dichloroethane F430 declorination 2a_k1, encoded by Empty_grRule_134.
- H [cytosol] + Chloroethane F430 complex [cytosol] + Enzyme_GPR_62 → Enzyme_GPR_62_complex. 1,2-Dichloroethane F430 declorination 2b_k1, encoded by Empty_grRule_135.
- Enzyme_GPR_62_complex → H [cytosol] + Chloroethane F430 complex [cytosol] + Enzyme_GPR_62. 1,2-Dichloroethane F430 declorination 2b_k1, encoded by Empty_grRule_135.
- Enzyme_GPR_62_complex → Chloroethane [cytosol] + Oxidized F430 (Ni+2) [cytosol] + Enzyme_GPR_62. 1,2-Dichloroethane F430 declorination 2b_k2, encoded by Empty_grRule_135.
- Enzyme_GPR_61_complex → Chloride [cytosol] + Ethylene [cytosol] + Oxidized F430 (Ni+2) [cytosol] + Enzyme_GPR_61. 1,2-Dichloroethane F430 declorination 2a_k2, encoded by Empty_grRule_134.
- Enzyme_GPR_55_complex → Chloride [cytosol] + Chloroethane cobalamin [cytosol] + Enzyme_GPR_55. 1,2-Dichloroethane cobalamin declorination 1_k2, encoded by Empty_grRule_129.
- H [cytosol] + Chloroethane cobalamin [cytosol] + Enzyme_GPR_57 → Enzyme_GPR_57_complex. 1,2-Dichloroethane cobalamin declorination 2a_k1, encoded by Empty_grRule_130.
- Enzyme_GPR_57_complex → H [cytosol] + Chloroethane cobalamin [cytosol] + Enzyme_GPR_57. 1,2-Dichloroethane cobalamin declorination 2a_k1, encoded by Empty_grRule_130.
- Chloroethane cobalamin [cytosol] + Enzyme_GPR_58 → Enzyme_GPR_58_complex. 1,2-Dichloroethane cobalamin declorination 2b_k1, encoded by Empty_grRule_131.
- Enzyme_GPR_58_complex → Chloroethane cobalamin [cytosol] + Enzyme_GPR_58. 1,2-Dichloroethane cobalamin declorination 2b_k1, encoded by Empty_grRule_131.
- Enzyme_GPR_58_complex → Chloride [cytosol] + Ethylene [cytosol] + 5-Hydroxybenzimidazolylcob(I)amide oxidized cobalt [cytosol] + Enzyme_GPR_58. 1,2-Dichloroethane cobalamin declorination 2b_k2, encoded by Empty_grRule_131.
- Enzyme_GPR_57_complex → Chloroethane [cytosol] + 5-Hydroxybenzimidazolylcob(I)amide oxidized cobalt [cytosol] + Enzyme_GPR_57. 1,2-Dichloroethane cobalamin declorination 2a_k2, encoded by Empty_grRule_130.